One subsystem of Mus musculus (SchroederLabWSU/ecMMU1868-TPS), a genome-scale metabolic model of Mus musculus: 2837 reactions and 84 genes (part 11 of 19).

1657. Beta oxidation of long chain fatty acid
   CoA [mitochondrion] + (4Z,7Z,10Z,13Z,16Z)-Docosapentaenoyl Coenzyme A [mitochondrion] + H2O [mitochondrion] + NAD+ [mitochondrion] + Oxygen [mitochondrion] + 516.832 prot_Q07417 [cytoplasm] → Acetyl Coenzyme A [mitochondrion] + Hydrogen Peroxide [mitochondrion] + H+ [mitochondrion] + NADH [mitochondrion] + Eicosa-5,8,11,14,17-All-Cis-Pentaenoyl Coenzyme A [mitochondrion]
   Genes: Acads

1658. Beta oxidation of long chain fatty acid
   CoA [mitochondrion] + (4Z,7Z,10Z,13Z,16Z)-Docosapentaenoyl Coenzyme A [mitochondrion] + H2O [mitochondrion] + NAD+ [mitochondrion] + Oxygen [mitochondrion] + 47.3706 prot_Q8BJT5 [cytoplasm] → Acetyl Coenzyme A [mitochondrion] + Hydrogen Peroxide [mitochondrion] + H+ [mitochondrion] + NADH [mitochondrion] + Eicosa-5,8,11,14,17-All-Cis-Pentaenoyl Coenzyme A [mitochondrion]
   Genes: Acadm

1659. Fatty Acid Beta Oxidation (C22:5->C22:6), Mitochondrial
   (4Z,7Z,10Z,13Z,16Z)-Docosapentaenoyl Coenzyme A [mitochondrion] + FAD [mitochondrion] + 101.989 prot_B1AR28 [cytoplasm] → 2,4,7,10,13,16-Docosahexenoyl Coenzyme A [mitochondrion] + FADH2 [mitochondrion]
   Genes: Acadvl

1660. Fatty Acid Beta Oxidation (C22:6->C22:5), Mitochondrial
   2,4,7,10,13,16-Docosahexenoyl Coenzyme A [mitochondrion] + H+ [mitochondrion] + NADPH [mitochondrion] + 3.09874 prot_Q4FJK0 [cytoplasm] → 3,7,10,13,16-Docosapentenoyl Coenzyme A [mitochondrion] + NADP+ [mitochondrion]
   Genes: Decr1

1661. Isomerization (C22:5), Mitochondrial
   3,7,10,13,16-Docosapentenoyl Coenzyme A [mitochondrion] + 0.014322 prot_A0A3Q4EC00 [cytoplasm] → 2,7,10,13,16-Docosapentenoyl Coenzyme A [mitochondrion]
   Genes: Eci1

1662. Fatty Acid Beta Oxidation (C22:5->C20:4), Mitochondrial
   2,7,10,13,16-Docosapentenoyl Coenzyme A [mitochondrion] + CoA [mitochondrion] + H2O [mitochondrion] + NAD+ [mitochondrion] + 0.000219595 prot_A0A0G2JER1 [cytoplasm] + 0.00405221 prot_Q8BMS1 [cytoplasm] → Acetyl Coenzyme A [mitochondrion] + 5,8,11,14-Eicosatetraenoyl Coenzyme A [mitochondrion] + H+ [mitochondrion] + NADH [mitochondrion]
   Genes: Hadha and Hadhb

1663. Fatty Acid Beta Oxidation (C20:4->C18:4), Mitochondrial
   CoA [mitochondrion] + 5,8,11,14-Eicosatetraenoyl Coenzyme A [mitochondrion] + FAD [mitochondrion] + H2O [mitochondrion] + NAD+ [mitochondrion] + 0.000219595 prot_A0A0G2JER1 [cytoplasm] + 0.00336015 prot_B1AR28 [cytoplasm] + 0.00405221 prot_Q8BMS1 [cytoplasm] → 3,6,9,12-Octadecatetraenoyl Coenzyme A [mitochondrion] + Acetyl Coenzyme A [mitochondrion] + FADH2 [mitochondrion] + H+ [mitochondrion] + NADH [mitochondrion]
   Genes: Acadvl and Hadha and Hadhb

1664. Isomerization of (C18:4), Mitochondrial
   3,6,9,12-Octadecatetraenoyl Coenzyme A [mitochondrion] + 0.014322 prot_A0A3Q4EC00 [cytoplasm] → 2,6,9,12-Octadecatetraenoyl Coenzyme A [mitochondrion]
   Genes: Eci1

1665. Fatty Acid Beta Oxidation (C18:4->C16:3), Mitochondrial
   2,6,9,12-Octadecatetraenoyl Coenzyme A [mitochondrion] + CoA [mitochondrion] + H2O [mitochondrion] + NAD+ [mitochondrion] + 0.000219595 prot_A0A0G2JER1 [cytoplasm] + 0.00405221 prot_Q8BMS1 [cytoplasm] → 4,7,10-Hexadecatrienoyl Coenzyme A [mitochondrion] + Acetyl Coenzyme A [mitochondrion] + H+ [mitochondrion] + NADH [mitochondrion]
   Genes: Hadha and Hadhb

1666. Enoyl Coenzyme A Hydratase
   10 CoA [mitochondrion] + (4Z,7Z,10Z,13Z,16Z)-Docosapentaenoyl Coenzyme A [mitochondrion] + 5 FAD [mitochondrion] + 10 H2O [mitochondrion] + 10 NAD+ [mitochondrion] + 0.0135787 prot_Q8VCH0 [cytoplasm] → 11 Acetyl Coenzyme A [mitochondrion] + 5 FADH2 [mitochondrion] + 10 H+ [mitochondrion] + 10 NADH [mitochondrion]
   Genes: Acaa1b

1667. Enoyl Coenzyme A Hydratase
   10 CoA [mitochondrion] + (4Z,7Z,10Z,13Z,16Z)-Docosapentaenoyl Coenzyme A [mitochondrion] + 5 FAD [mitochondrion] + 10 H2O [mitochondrion] + 10 NAD+ [mitochondrion] + 1.53423 prot_Q3UKH3 [cytoplasm] → 11 Acetyl Coenzyme A [mitochondrion] + 5 FADH2 [mitochondrion] + 10 H+ [mitochondrion] + 10 NADH [mitochondrion]
   Genes: Acaa2

1668. Enoyl Coenzyme A Hydratase
   10 CoA [mitochondrion] + (4Z,7Z,10Z,13Z,16Z)-Docosapentaenoyl Coenzyme A [mitochondrion] + 5 FAD [mitochondrion] + 10 H2O [mitochondrion] + 10 NAD+ [mitochondrion] + 0.124808 prot_Q8BTY0 [cytoplasm] → 11 Acetyl Coenzyme A [mitochondrion] + 5 FADH2 [mitochondrion] + 10 H+ [mitochondrion] + 10 NADH [mitochondrion]
   Genes: Acad9

1669. Enoyl Coenzyme A Hydratase
   10 CoA [mitochondrion] + (4Z,7Z,10Z,13Z,16Z)-Docosapentaenoyl Coenzyme A [mitochondrion] + 5 FAD [mitochondrion] + 10 H2O [mitochondrion] + 10 NAD+ [mitochondrion] + 1.87659 prot_A2AFQ2 [cytoplasm] → 11 Acetyl Coenzyme A [mitochondrion] + 5 FADH2 [mitochondrion] + 10 H+ [mitochondrion] + 10 NADH [mitochondrion]
   Genes: Hsd17b10

1670. Enoyl Coenzyme A Hydratase
   10 CoA [mitochondrion] + (4Z,7Z,10Z,13Z,16Z)-Docosapentaenoyl Coenzyme A [mitochondrion] + 5 FAD [mitochondrion] + 10 H2O [mitochondrion] + 10 NAD+ [mitochondrion] + 1.82078 prot_B1AR28 [cytoplasm] → 11 Acetyl Coenzyme A [mitochondrion] + 5 FADH2 [mitochondrion] + 10 H+ [mitochondrion] + 10 NADH [mitochondrion]
   Genes: Acadvl

1671. Enoyl Coenzyme A Hydratase
   10 CoA [mitochondrion] + (4Z,7Z,10Z,13Z,16Z)-Docosapentaenoyl Coenzyme A [mitochondrion] + 5 FAD [mitochondrion] + 10 H2O [mitochondrion] + 10 NAD+ [mitochondrion] + 0.00405221 prot_Q8BMS1 [cytoplasm] → 11 Acetyl Coenzyme A [mitochondrion] + 5 FADH2 [mitochondrion] + 10 H+ [mitochondrion] + 10 NADH [mitochondrion]
   Genes: Hadha

1672. Enoyl Coenzyme A Hydratase
   10 CoA [mitochondrion] + (4Z,7Z,10Z,13Z,16Z)-Docosapentaenoyl Coenzyme A [mitochondrion] + 5 FAD [mitochondrion] + 10 H2O [mitochondrion] + 10 NAD+ [mitochondrion] + 71.26 prot_A0A0R4J083 [cytoplasm] → 11 Acetyl Coenzyme A [mitochondrion] + 5 FADH2 [mitochondrion] + 10 H+ [mitochondrion] + 10 NADH [mitochondrion]
   Genes: Acadl

1673. Enoyl Coenzyme A Hydratase
   10 CoA [mitochondrion] + (4Z,7Z,10Z,13Z,16Z)-Docosapentaenoyl Coenzyme A [mitochondrion] + 5 FAD [mitochondrion] + 10 H2O [mitochondrion] + 10 NAD+ [mitochondrion] + 47.3706 prot_Q8BJT5 [cytoplasm] → 11 Acetyl Coenzyme A [mitochondrion] + 5 FADH2 [mitochondrion] + 10 H+ [mitochondrion] + 10 NADH [mitochondrion]
   Genes: Acadm

1674. Enoyl Coenzyme A Hydratase
   10 CoA [mitochondrion] + (4Z,7Z,10Z,13Z,16Z)-Docosapentaenoyl Coenzyme A [mitochondrion] + 5 FAD [mitochondrion] + 10 H2O [mitochondrion] + 10 NAD+ [mitochondrion] + 0.00154275 prot_Q8BH95 [cytoplasm] → 11 Acetyl Coenzyme A [mitochondrion] + 5 FADH2 [mitochondrion] + 10 H+ [mitochondrion] + 10 NADH [mitochondrion]
   Genes: Echs1

1675. Enoyl Coenzyme A Hydratase
   10 CoA [mitochondrion] + (4Z,7Z,10Z,13Z,16Z)-Docosapentaenoyl Coenzyme A [mitochondrion] + 5 FAD [mitochondrion] + 10 H2O [mitochondrion] + 10 NAD+ [mitochondrion] + 0.54371 prot_A0A0G2JER1 [cytoplasm] → 11 Acetyl Coenzyme A [mitochondrion] + 5 FADH2 [mitochondrion] + 10 H+ [mitochondrion] + 10 NADH [mitochondrion]
   Genes: Hadhb

1676. Enoyl Coenzyme A Hydratase
   10 CoA [mitochondrion] + (4Z,7Z,10Z,13Z,16Z)-Docosapentaenoyl Coenzyme A [mitochondrion] + 5 FAD [mitochondrion] + 10 H2O [mitochondrion] + 10 NAD+ [mitochondrion] + 0.00526876 prot_Q61425 [cytoplasm] → 11 Acetyl Coenzyme A [mitochondrion] + 5 FADH2 [mitochondrion] + 10 H+ [mitochondrion] + 10 NADH [mitochondrion]
   Genes: Hadh

1677. Transport into the mitochondria (carnitine) (reversible)
   4Z,7Z,10Z,13Z,16Z-Docosapentaenoylcarnitine [mitochondrion] + 0.986865 prot_Q7TPW6 [cytoplasm] → 4Z,7Z,10Z,13Z,16Z-Docosapentaenoylcarnitine [cytoplasm]
   Genes: Slc25a20

1678. Transport into the mitochondria (carnitine)
   4Z,7Z,10Z,13Z,16Z-Docosapentaenoylcarnitine [cytoplasm] + 0.986865 prot_Q7TPW6 [cytoplasm] → 4Z,7Z,10Z,13Z,16Z-Docosapentaenoylcarnitine [mitochondrion]
   Genes: Slc25a20

1679. Transport into the mitochondria (carnitine) (reversible)
   7Z,10Z,13Z,16Z,19Z-Docosapentaenoylcarnitine [mitochondrion] + 0.986865 prot_Q7TPW6 [cytoplasm] → 7Z,10Z,13Z,16Z,19Z-Docosapentaenoylcarnitine [cytoplasm]
   Genes: Slc25a20

1680. Transport into the mitochondria (carnitine)
   7Z,10Z,13Z,16Z,19Z-Docosapentaenoylcarnitine [cytoplasm] + 0.986865 prot_Q7TPW6 [cytoplasm] → 7Z,10Z,13Z,16Z,19Z-Docosapentaenoylcarnitine [mitochondrion]
   Genes: Slc25a20

1681. Beta oxidation  fatty acid
   5 CoA [mitochondrion] + 4 FAD [mitochondrion] + 5 H2O [mitochondrion] + 5 NAD+ [mitochondrion] + (2E)-Octadecenoyl Coenzyme A [mitochondrion] + 516.832 prot_Q07417 [cytoplasm] → 5 Acetyl Coenzyme A [mitochondrion] + 4 FADH2 [mitochondrion] + 5 H+ [mitochondrion] + 5 NADH [mitochondrion] + Octanoyl Coenzyme A (N-C8:0 Coenzyme A) [mitochondrion]
   Genes: Acads

1682. Beta oxidation  fatty acid
   5 CoA [mitochondrion] + 4 FAD [mitochondrion] + 5 H2O [mitochondrion] + 5 NAD+ [mitochondrion] + (2E)-Octadecenoyl Coenzyme A [mitochondrion] + 47.3706 prot_Q8BJT5 [cytoplasm] → 5 Acetyl Coenzyme A [mitochondrion] + 4 FADH2 [mitochondrion] + 5 H+ [mitochondrion] + 5 NADH [mitochondrion] + Octanoyl Coenzyme A (N-C8:0 Coenzyme A) [mitochondrion]
   Genes: Acadm

1683. Enoyl Coenzyme A Hydratase
   H2O [mitochondrion] + (2E)-Octadecenoyl Coenzyme A [mitochondrion] + 0.00405221 prot_Q8BMS1 [cytoplasm] → 3-Hydroxyoctadecanoyl Coenzyme A [mitochondrion]
   Genes: Hadha

1684. 3-Hydroxyacyl Coenzyme A Dehydrogenase
   3-Hydroxyoctadecanoyl Coenzyme A [mitochondrion] + NAD+ [mitochondrion] + 1.87659 prot_A2AFQ2 [cytoplasm] → 3-Oxooctadecanoyl Coenzyme A [mitochondrion] + H+ [mitochondrion] + NADH [mitochondrion]
   Genes: Hsd17b10

1685. Beta-ketoacyl CoA thiolase (18:0)
   3-Oxooctadecanoyl Coenzyme A [mitochondrion] + CoA [mitochondrion] + 0.00405221 prot_Q8BMS1 [cytoplasm] → Acetyl Coenzyme A [mitochondrion] + Palmitoyl Coenzyme A (N-C16:0 Coenzyme A) [mitochondrion]
   Genes: Hadha

1686. Acyl-CoA dehydrogenase (16:0)
   FAD [mitochondrion] + Palmitoyl Coenzyme A (N-C16:0 Coenzyme A) [mitochondrion] + 101.989 prot_B1AR28 [cytoplasm] → FADH2 [mitochondrion] + Trans-Hexadec-2-Enoyl Coenzyme A [mitochondrion]
   Genes: Acadvl

1687. Trans-2-enoyl-CoA reductase (NADPH) (C16:0), EC 1.3.1.38, 1.3.1.8
   H+ [mitochondrion] + Trans-Hexadec-2-Enoyl Coenzyme A [mitochondrion] + NADPH [mitochondrion] + 0.821066 prot_D6RHN4 [cytoplasm] → NADP+ [mitochondrion] + Palmitoyl Coenzyme A (N-C16:0 Coenzyme A) [mitochondrion]
   Genes: Pecr

1688. Acyl-CoA dehydrogenase (16:0)
   FAD [mitochondrion] + Palmitoyl Coenzyme A (N-C16:0 Coenzyme A) [mitochondrion] + 71.26 prot_A0A0R4J083 [cytoplasm] → FADH2 [mitochondrion] + Trans-Hexadec-2-Enoyl Coenzyme A [mitochondrion]
   Genes: Acadl

1689. Trans-2-enoyl-CoA reductase (NADPH) (C16:0), EC 1.3.1.38, 1.3.1.8
   H+ [mitochondrion] + Trans-Hexadec-2-Enoyl Coenzyme A [mitochondrion] + NADPH [mitochondrion] + 0.251741 prot_A2A845 [cytoplasm] → NADP+ [mitochondrion] + Palmitoyl Coenzyme A (N-C16:0 Coenzyme A) [mitochondrion]
   Genes: Mecr

1690. Acyl-CoA dehydrogenase (16:0)
   FAD [mitochondrion] + Palmitoyl Coenzyme A (N-C16:0 Coenzyme A) [mitochondrion] + 28.9744 prot_Q8BJT5 [cytoplasm] → FADH2 [mitochondrion] + Trans-Hexadec-2-Enoyl Coenzyme A [mitochondrion]
   Genes: Acadm

1691. Beta oxidation  fatty acid
   4 CoA [mitochondrion] + 3 FAD [mitochondrion] + 4 H2O [mitochondrion] + Trans-Hexadec-2-Enoyl Coenzyme A [mitochondrion] + 4 NAD+ [mitochondrion] + 47.3706 prot_Q8BJT5 [cytoplasm] → 4 Acetyl Coenzyme A [mitochondrion] + 3 FADH2 [mitochondrion] + 4 H+ [mitochondrion] + 4 NADH [mitochondrion] + Octanoyl Coenzyme A (N-C8:0 Coenzyme A) [mitochondrion]
   Genes: Acadm

1692. Beta oxidation  fatty acid
   4 CoA [mitochondrion] + 3 FAD [mitochondrion] + 4 H2O [mitochondrion] + Trans-Hexadec-2-Enoyl Coenzyme A [mitochondrion] + 4 NAD+ [mitochondrion] + 516.832 prot_Q07417 [cytoplasm] → 4 Acetyl Coenzyme A [mitochondrion] + 3 FADH2 [mitochondrion] + 4 H+ [mitochondrion] + 4 NADH [mitochondrion] + Octanoyl Coenzyme A (N-C8:0 Coenzyme A) [mitochondrion]
   Genes: Acads

1693. Acyl-CoA dehydrogenase (16:0)
   FAD [mitochondrion] + Palmitoyl Coenzyme A (N-C16:0 Coenzyme A) [mitochondrion] + 13.5164 prot_Q8BTY0 [cytoplasm] → FADH2 [mitochondrion] + Trans-Hexadec-2-Enoyl Coenzyme A [mitochondrion]
   Genes: Acad9

1694. Trans-2-enoyl-CoA reductase (NADPH) (C16:0) (reversible), EC 1.3.1.38, 1.3.1.8
   NADP+ [mitochondrion] + Palmitoyl Coenzyme A (N-C16:0 Coenzyme A) [mitochondrion] + 0.821066 prot_D6RHN4 [cytoplasm] → H+ [mitochondrion] + Trans-Hexadec-2-Enoyl Coenzyme A [mitochondrion] + NADPH [mitochondrion]
   Genes: Pecr

1695. Trans-2-enoyl-CoA reductase (NADPH) (C16:0) (reversible), EC 1.3.1.38, 1.3.1.8
   NADP+ [mitochondrion] + Palmitoyl Coenzyme A (N-C16:0 Coenzyme A) [mitochondrion] + 0.77893 prot_A2A845 [cytoplasm] → H+ [mitochondrion] + Trans-Hexadec-2-Enoyl Coenzyme A [mitochondrion] + NADPH [mitochondrion]
   Genes: Mecr

1696. Beta oxidation of long chain fatty acid
   CoA [mitochondrion] + FAD [mitochondrion] + H2O [mitochondrion] + NAD+ [mitochondrion] + Palmitoyl Coenzyme A (N-C16:0 Coenzyme A) [mitochondrion] + 0.000219595 prot_A0A0G2JER1 [cytoplasm] + 0.00336015 prot_B1AR28 [cytoplasm] + 0.00405221 prot_Q8BMS1 [cytoplasm] → Acetyl Coenzyme A [mitochondrion] + FADH2 [mitochondrion] + H+ [mitochondrion] + NADH [mitochondrion] + Myristoyl Coenzyme A [mitochondrion]
   Genes: Acadvl and Hadha and Hadhb

1697. Beta oxidation of long chain fatty acid
   4 CoA [mitochondrion] + 4 FAD [mitochondrion] + 4 H2O [mitochondrion] + 4 NAD+ [mitochondrion] + Palmitoyl Coenzyme A (N-C16:0 Coenzyme A) [mitochondrion] + 516.832 prot_Q07417 [cytoplasm] → 4 Acetyl Coenzyme A [mitochondrion] + 4 FADH2 [mitochondrion] + 4 H+ [mitochondrion] + 4 NADH [mitochondrion] + Octanoyl Coenzyme A (N-C8:0 Coenzyme A) [mitochondrion]
   Genes: Acads

1698. Beta oxidation of long chain fatty acid
   4 CoA [mitochondrion] + 4 FAD [mitochondrion] + 4 H2O [mitochondrion] + 4 NAD+ [mitochondrion] + Palmitoyl Coenzyme A (N-C16:0 Coenzyme A) [mitochondrion] + 47.3706 prot_Q8BJT5 [cytoplasm] → 4 Acetyl Coenzyme A [mitochondrion] + 4 FADH2 [mitochondrion] + 4 H+ [mitochondrion] + 4 NADH [mitochondrion] + Octanoyl Coenzyme A (N-C8:0 Coenzyme A) [mitochondrion]
   Genes: Acadm

1699. Beta oxidation of long chain fatty acid
   7 CoA [mitochondrion] + 7 FAD [mitochondrion] + 7 H2O [mitochondrion] + 7 NAD+ [mitochondrion] + Palmitoyl Coenzyme A (N-C16:0 Coenzyme A) [mitochondrion] + 47.3706 prot_Q8BJT5 [cytoplasm] → 8 Acetyl Coenzyme A [mitochondrion] + 7 FADH2 [mitochondrion] + 7 H+ [mitochondrion] + 7 NADH [mitochondrion]
   Genes: Acadm

1700. Beta oxidation of long chain fatty acid
   7 CoA [mitochondrion] + 7 FAD [mitochondrion] + 7 H2O [mitochondrion] + 7 NAD+ [mitochondrion] + Palmitoyl Coenzyme A (N-C16:0 Coenzyme A) [mitochondrion] + 516.832 prot_Q07417 [cytoplasm] → 8 Acetyl Coenzyme A [mitochondrion] + 7 FADH2 [mitochondrion] + 7 H+ [mitochondrion] + 7 NADH [mitochondrion]
   Genes: Acads

1701. Fatty Acid Beta Oxidation (C16->C16Oh), Mitochondrial
   FAD [mitochondrion] + H2O [mitochondrion] + Palmitoyl Coenzyme A (N-C16:0 Coenzyme A) [mitochondrion] + 0.00336015 prot_B1AR28 [cytoplasm] + 0.00405221 prot_Q8BMS1 [cytoplasm] → 3-Hydroxyhexadecanoyl Coenzyme A [mitochondrion] + FADH2 [mitochondrion]
   Genes: Acadvl and Hadha

1702. Palmitoyl Coenzyme A:Oxygen 2-Oxidoreductase
   Palmitoyl Coenzyme A (N-C16:0 Coenzyme A) [mitochondrion] + 2.65434 prot_B1AR28 [cytoplasm] + Ubiquinone-10 [mitochondrion] → Trans-Hexadec-2-Enoyl Coenzyme A [mitochondrion] + Ubiquinol-10 [mitochondrion]
   Genes: Acadvl

1703. Palmitoyl Coenzyme A:Oxygen 2-Oxidoreductase
   Palmitoyl Coenzyme A (N-C16:0 Coenzyme A) [mitochondrion] + 0.285268 prot_A0A0J9YVH1 [cytoplasm] + Ubiquinone-10 [mitochondrion] → Trans-Hexadec-2-Enoyl Coenzyme A [mitochondrion] + Ubiquinol-10 [mitochondrion]
   Genes: Acox3

1704. Palmitoyl Coenzyme A:Oxygen 2-Oxidoreductase
   Palmitoyl Coenzyme A (N-C16:0 Coenzyme A) [mitochondrion] + 71.26 prot_A0A0R4J083 [cytoplasm] + Ubiquinone-10 [mitochondrion] → Trans-Hexadec-2-Enoyl Coenzyme A [mitochondrion] + Ubiquinol-10 [mitochondrion]
   Genes: Acadl

1705. Palmitoyl Coenzyme A:Oxygen 2-Oxidoreductase
   Palmitoyl Coenzyme A (N-C16:0 Coenzyme A) [mitochondrion] + 112.003 prot_Q8BJT5 [cytoplasm] + Ubiquinone-10 [mitochondrion] → Trans-Hexadec-2-Enoyl Coenzyme A [mitochondrion] + Ubiquinol-10 [mitochondrion]
   Genes: Acadm

1706. Palmitoyl Coenzyme A:Oxygen 2-Oxidoreductase
   Palmitoyl Coenzyme A (N-C16:0 Coenzyme A) [mitochondrion] + 5.60607 prot_A2A848 [cytoplasm] + Ubiquinone-10 [mitochondrion] → Trans-Hexadec-2-Enoyl Coenzyme A [mitochondrion] + Ubiquinol-10 [mitochondrion]
   Genes: Acox1

1707. Beta-ketoacyl CoA thiolase (18:0)
   3-Oxooctadecanoyl Coenzyme A [mitochondrion] + CoA [mitochondrion] + 0.673437 prot_A0A0G2JER1 [cytoplasm] → Acetyl Coenzyme A [mitochondrion] + Palmitoyl Coenzyme A (N-C16:0 Coenzyme A) [mitochondrion]
   Genes: Hadhb

1708. Beta-ketoacyl CoA thiolase (18:0)
   3-Oxooctadecanoyl Coenzyme A [mitochondrion] + CoA [mitochondrion] + 1.53423 prot_Q3UKH3 [cytoplasm] → Acetyl Coenzyme A [mitochondrion] + Palmitoyl Coenzyme A (N-C16:0 Coenzyme A) [mitochondrion]
   Genes: Acaa2

1709. 3-Hydroxyacyl Coenzyme A Dehydrogenase
   3-Hydroxyoctadecanoyl Coenzyme A [mitochondrion] + NAD+ [mitochondrion] + 0.00405221 prot_Q8BMS1 [cytoplasm] → 3-Oxooctadecanoyl Coenzyme A [mitochondrion] + H+ [mitochondrion] + NADH [mitochondrion]
   Genes: Hadha

1710. 3-Hydroxyacyl Coenzyme A Dehydrogenase
   3-Hydroxyoctadecanoyl Coenzyme A [mitochondrion] + NAD+ [mitochondrion] + 0.00526876 prot_Q61425 [cytoplasm] → 3-Oxooctadecanoyl Coenzyme A [mitochondrion] + H+ [mitochondrion] + NADH [mitochondrion]
   Genes: Hadh

1711. Enoyl Coenzyme A Hydratase
   H2O [mitochondrion] + (2E)-Octadecenoyl Coenzyme A [mitochondrion] + 0.00154275 prot_Q8BH95 [cytoplasm] → 3-Hydroxyoctadecanoyl Coenzyme A [mitochondrion]
   Genes: Echs1

1712. Transport of 3-Hydroxy-Isovaleryl Carnitine into Extra Cellular Space
   3-Hydroxy-Isovaleryl Carnitine [cytoplasm] → 3-Hydroxy-Isovaleryl Carnitine [extracellular]

1713. Production of succinyl carnitine (reversible)
   Succinyl Carnitine [peroxisome] + CoA [peroxisome] + 13.859 prot_Q9QZZ3 [cytoplasm] → L-Carnitine [peroxisome] + Succinyl Coenzyme A [peroxisome]
   Genes: Crot

1714. Carnitine dimethyl nonanoyl transferase, revsible, peroxisomal
   L-Carnitine [peroxisome] + 4,8 Dimethylnonanoyl Coenzyme A [peroxisome] + 9.24763 prot_Q9QZZ3 [cytoplasm] → CoA [peroxisome] + 4,8-Dimethylnonanoyl Carnitine [peroxisome]
   Genes: Crot

1715. Carnitine dimethyl nonanoyl transferase, revsible, peroxisomal (reversible)
   CoA [peroxisome] + 4,8-Dimethylnonanoyl Carnitine [peroxisome] + 6.40044 prot_Q9QZZ3 [cytoplasm] → L-Carnitine [peroxisome] + 4,8 Dimethylnonanoyl Coenzyme A [peroxisome]
   Genes: Crot

1716. Carnitine dimethyl nonanoyl transferase, revsible, peroxisomal
   L-Carnitine [peroxisome] + 4,8 Dimethylnonanoyl Coenzyme A [peroxisome] + 0.195369 prot_H7BX88 [cytoplasm] → CoA [peroxisome] + 4,8-Dimethylnonanoyl Carnitine [peroxisome]
   Genes: Crat

1717. Carnitine dimethyl nonanoyl transferase, revsible, peroxisomal (reversible)
   CoA [peroxisome] + 4,8-Dimethylnonanoyl Carnitine [peroxisome] + 0.195369 prot_H7BX88 [cytoplasm] → L-Carnitine [peroxisome] + 4,8 Dimethylnonanoyl Coenzyme A [peroxisome]
   Genes: Crat

1718. Carnitine O-aceyltransferase, peroxisomal
   L-Carnitine [peroxisome] + Propanoyl Coenzyme A [peroxisome] + 0.195369 prot_H7BX88 [cytoplasm] → CoA [peroxisome] + O-Propanoylcarnitine [peroxisome]
   Genes: Crat

1719. Carnitine O-aceyltransferase, peroxisomal (reversible)
   CoA [peroxisome] + O-Propanoylcarnitine [peroxisome] + 0.195369 prot_H7BX88 [cytoplasm] → L-Carnitine [peroxisome] + Propanoyl Coenzyme A [peroxisome]
   Genes: Crat

1720. Carnitine O acetyltransferase  reverse direction  peroxisomal, EC 2.3.1.7
   Acetyl Coenzyme A [peroxisome] + L-Carnitine [peroxisome] + 0.195369 prot_H7BX88 [cytoplasm] → O-Acetylcarnitine [peroxisome] + CoA [peroxisome]
   Genes: Crat

1721. Carnitine O acetyltransferase  reverse direction  peroxisomal (reversible), EC 2.3.1.7
   O-Acetylcarnitine [peroxisome] + CoA [peroxisome] + 0.195369 prot_H7BX88 [cytoplasm] → Acetyl Coenzyme A [peroxisome] + L-Carnitine [peroxisome]
   Genes: Crat

1722. Choloyl Coenzyme A Hydrolase
   Acetyl Coenzyme A [peroxisome] + H2O [peroxisome] + 123.778 prot_G3UXJ8 [cytoplasm] → Acetate [peroxisome] + CoA [peroxisome] + H+ [peroxisome]
   Genes: Acot8

1723. Acetyl Coenzyme A C-Acyltransferase (reversible)
   Cis,Cis-Palmito-7,10-Dienoyl Coenzyme A [peroxisome] + Acetyl Coenzyme A [peroxisome] + 0.0135787 prot_Q8VCH0 [cytoplasm] → 3-Oxolinoleoyl Coenzyme A [peroxisome] + CoA [peroxisome]
   Genes: Acaa1b

1724. 3-Hydroxyacyl Coenzyme A Dehydrogenase (reversible)
   3-Oxolinoleoyl Coenzyme A [peroxisome] + H+ [peroxisome] + NADH [peroxisome] + 0.112645 prot_P51660 [cytoplasm] → (3S)-3-Hydroxylinoleoyl Coenzyme A [peroxisome] + NAD+ [peroxisome]
   Genes: Hsd17b4

1725. 3-Hydroxyacyl Coenzyme A Dehydrogenase
   (3S)-3-Hydroxylinoleoyl Coenzyme A [peroxisome] + NAD+ [peroxisome] + 0.112645 prot_P51660 [cytoplasm] → 3-Oxolinoleoyl Coenzyme A [peroxisome] + H+ [peroxisome] + NADH [peroxisome]
   Genes: Hsd17b4

1726. 3-Hydroxyacyl Coenzyme A Dehydrogenase (reversible)
   3-Oxolinoleoyl Coenzyme A [peroxisome] + H+ [peroxisome] + NADH [peroxisome] + 0.0454238 prot_Q9R0Z4 [cytoplasm] → (3S)-3-Hydroxylinoleoyl Coenzyme A [peroxisome] + NAD+ [peroxisome]
   Genes: Ehhadh

1727. 3-Hydroxyacyl Coenzyme A Dehydrogenase
   (3S)-3-Hydroxylinoleoyl Coenzyme A [peroxisome] + NAD+ [peroxisome] + 0.137958 prot_Q9R0Z4 [cytoplasm] → 3-Oxolinoleoyl Coenzyme A [peroxisome] + H+ [peroxisome] + NADH [peroxisome]
   Genes: Ehhadh

1728. Acetyl Coenzyme A C-Acyltransferase
   3-Oxolinoleoyl Coenzyme A [peroxisome] + CoA [peroxisome] + 0.0135787 prot_Q8VCH0 [cytoplasm] → Cis,Cis-Palmito-7,10-Dienoyl Coenzyme A [peroxisome] + Acetyl Coenzyme A [peroxisome]
   Genes: Acaa1b

1729. RE1517X
   Cis,Cis-Palmito-7,10-Dienoyl Coenzyme A [peroxisome] + FAD [peroxisome] + 5.60607 prot_A2A848 [cytoplasm] → Trans,Cis,Cis-2,7,10-Hexadecatrienoyl Coenzyme A [peroxisome] + FADH2 [peroxisome]
   Genes: Acox1

1730. RE1517X (reversible)
   Trans,Cis,Cis-2,7,10-Hexadecatrienoyl Coenzyme A [peroxisome] + FADH2 [peroxisome] + 5.60607 prot_A2A848 [cytoplasm] → Cis,Cis-Palmito-7,10-Dienoyl Coenzyme A [peroxisome] + FAD [peroxisome]
   Genes: Acox1

1731. RE1517X
   Cis,Cis-Palmito-7,10-Dienoyl Coenzyme A [peroxisome] + FAD [peroxisome] + 1.31516 prot_A0A0J9YVH1 [cytoplasm] → Trans,Cis,Cis-2,7,10-Hexadecatrienoyl Coenzyme A [peroxisome] + FADH2 [peroxisome]
   Genes: Acox3

1732. RE1517X (reversible)
   Trans,Cis,Cis-2,7,10-Hexadecatrienoyl Coenzyme A [peroxisome] + FADH2 [peroxisome] + 0.198424 prot_A0A0J9YVH1 [cytoplasm] → Cis,Cis-Palmito-7,10-Dienoyl Coenzyme A [peroxisome] + FAD [peroxisome]
   Genes: Acox3

1733. Enoyl Coenzyme A Hydratase
   Trans,Cis,Cis-2,7,10-Hexadecatrienoyl Coenzyme A [peroxisome] + H2O [peroxisome] + 0.959474 prot_Q9R0Z4 [cytoplasm] → (3S)-3-Hydroxy-Cis,Cis-Palmito-7,10-Dienoyl Coenzyme A [peroxisome]
   Genes: Ehhadh

1734. Enoyl Coenzyme A Hydratase (reversible)
   (3S)-3-Hydroxy-Cis,Cis-Palmito-7,10-Dienoyl Coenzyme A [peroxisome] + 0.959474 prot_Q9R0Z4 [cytoplasm] → Trans,Cis,Cis-2,7,10-Hexadecatrienoyl Coenzyme A [peroxisome] + H2O [peroxisome]
   Genes: Ehhadh

1735. Dodecenoyl Coenzyme A Isomerase (reversible)
   Trans,Cis,Cis-2,7,10-Hexadecatrienoyl Coenzyme A [peroxisome] + 0.0214918 prot_Q3TCD4 [cytoplasm] → 3Z,7Z,10Z-Hexadecatrienoyl Coenzyme A [peroxisome]
   Genes: Eci2

1736. Dodecenoyl Coenzyme A Isomerase
   3Z,7Z,10Z-Hexadecatrienoyl Coenzyme A [peroxisome] + 0.0214918 prot_Q3TCD4 [cytoplasm] → Trans,Cis,Cis-2,7,10-Hexadecatrienoyl Coenzyme A [peroxisome]
   Genes: Eci2

1737. Dodecenoyl Coenzyme A Isomerase (reversible)
   Trans,Cis,Cis-2,7,10-Hexadecatrienoyl Coenzyme A [peroxisome] + 0.0164871 prot_Q9R0Z4 [cytoplasm] → 3Z,7Z,10Z-Hexadecatrienoyl Coenzyme A [peroxisome]
   Genes: Ehhadh

1738. Dodecenoyl Coenzyme A Isomerase
   3Z,7Z,10Z-Hexadecatrienoyl Coenzyme A [peroxisome] + 0.0164871 prot_Q9R0Z4 [cytoplasm] → Trans,Cis,Cis-2,7,10-Hexadecatrienoyl Coenzyme A [peroxisome]
   Genes: Ehhadh

1739. 2,4-Dienoyl Coenzyme A Reductase (NADPH) (reversible)
   3Z,7Z,10Z-Hexadecatrienoyl Coenzyme A [peroxisome] + NADP+ [peroxisome] + 0.208556 prot_A0A494B906 [cytoplasm] → 2E,4Z,7Z,10Z-Hexadecatetraenoyl Coenzyme A [peroxisome] + H+ [peroxisome] + NADPH [peroxisome]
   Genes: Decr2

1740. 2,4-Dienoyl Coenzyme A Reductase (NADPH)
   2E,4Z,7Z,10Z-Hexadecatetraenoyl Coenzyme A [peroxisome] + H+ [peroxisome] + NADPH [peroxisome] + 0.0956518 prot_A0A494B906 [cytoplasm] → 3Z,7Z,10Z-Hexadecatrienoyl Coenzyme A [peroxisome] + NADP+ [peroxisome]
   Genes: Decr2

1741. 3-Hydroxyacyl Coenzyme A Dehydrogenase
   (3S)-3-Hydroxy-Cis,Cis-Palmito-7,10-Dienoyl Coenzyme A [peroxisome] + NAD+ [peroxisome] + 0.112645 prot_P51660 [cytoplasm] → 3-Oxo-Cis,Cis-7,10-Hexadecadienoyl Coenzyme A [peroxisome] + H+ [peroxisome] + NADH [peroxisome]
   Genes: Hsd17b4

1742. 3-Hydroxyacyl Coenzyme A Dehydrogenase (reversible)
   3-Oxo-Cis,Cis-7,10-Hexadecadienoyl Coenzyme A [peroxisome] + H+ [peroxisome] + NADH [peroxisome] + 0.112645 prot_P51660 [cytoplasm] → (3S)-3-Hydroxy-Cis,Cis-Palmito-7,10-Dienoyl Coenzyme A [peroxisome] + NAD+ [peroxisome]
   Genes: Hsd17b4

1743. 3-Hydroxyacyl Coenzyme A Dehydrogenase
   (3S)-3-Hydroxy-Cis,Cis-Palmito-7,10-Dienoyl Coenzyme A [peroxisome] + NAD+ [peroxisome] + 0.137958 prot_Q9R0Z4 [cytoplasm] → 3-Oxo-Cis,Cis-7,10-Hexadecadienoyl Coenzyme A [peroxisome] + H+ [peroxisome] + NADH [peroxisome]
   Genes: Ehhadh

1744. 3-Hydroxyacyl Coenzyme A Dehydrogenase (reversible)
   3-Oxo-Cis,Cis-7,10-Hexadecadienoyl Coenzyme A [peroxisome] + H+ [peroxisome] + NADH [peroxisome] + 0.0454238 prot_Q9R0Z4 [cytoplasm] → (3S)-3-Hydroxy-Cis,Cis-Palmito-7,10-Dienoyl Coenzyme A [peroxisome] + NAD+ [peroxisome]
   Genes: Ehhadh

1745. Acetyl Coenzyme A C-Acyltransferase
   3-Oxo-Cis,Cis-7,10-Hexadecadienoyl Coenzyme A [peroxisome] + CoA [peroxisome] + 0.0135787 prot_Q8VCH0 [cytoplasm] → Cis,Cis-Myristo-5,8-Dienoyl Coenzyme A [peroxisome] + Acetyl Coenzyme A [peroxisome]
   Genes: Acaa1b

1746. RE1518X
   Cis,Cis-Myristo-5,8-Dienoyl Coenzyme A [peroxisome] + FAD [peroxisome] + 5.60607 prot_A2A848 [cytoplasm] → Trans-2-Cis,Cis-5,8-Tetradecatrienoyl Coenzyme A [peroxisome] + FADH2 [peroxisome]
   Genes: Acox1

1747. Enoyl Coenzyme A Hydratase
   Trans-2-Cis,Cis-5,8-Tetradecatrienoyl Coenzyme A [peroxisome] + H2O [peroxisome] + 0.959474 prot_Q9R0Z4 [cytoplasm] → 3(S)-Hydroxy-5Z,8Z-Tetradecadienoyl Coenzyme A [peroxisome]
   Genes: Ehhadh

1748. Enoyl Coenzyme A Hydratase (reversible)
   3(S)-Hydroxy-5Z,8Z-Tetradecadienoyl Coenzyme A [peroxisome] + 0.959474 prot_Q9R0Z4 [cytoplasm] → Trans-2-Cis,Cis-5,8-Tetradecatrienoyl Coenzyme A [peroxisome] + H2O [peroxisome]
   Genes: Ehhadh

1749. 3-Hydroxyacyl Coenzyme A Dehydrogenase
   3(S)-Hydroxy-5Z,8Z-Tetradecadienoyl Coenzyme A [peroxisome] + NAD+ [peroxisome] + 0.112645 prot_P51660 [cytoplasm] → 3-Oxo-Cis,Cis-5,8-Tetradecadienoyl Coenzyme A [peroxisome] + H+ [peroxisome] + NADH [peroxisome]
   Genes: Hsd17b4

1750. 3-Hydroxyacyl Coenzyme A Dehydrogenase (reversible)
   3-Oxo-Cis,Cis-5,8-Tetradecadienoyl Coenzyme A [peroxisome] + H+ [peroxisome] + NADH [peroxisome] + 0.112645 prot_P51660 [cytoplasm] → 3(S)-Hydroxy-5Z,8Z-Tetradecadienoyl Coenzyme A [peroxisome] + NAD+ [peroxisome]
   Genes: Hsd17b4

1751. 3-Hydroxyacyl Coenzyme A Dehydrogenase
   3(S)-Hydroxy-5Z,8Z-Tetradecadienoyl Coenzyme A [peroxisome] + NAD+ [peroxisome] + 0.137958 prot_Q9R0Z4 [cytoplasm] → 3-Oxo-Cis,Cis-5,8-Tetradecadienoyl Coenzyme A [peroxisome] + H+ [peroxisome] + NADH [peroxisome]
   Genes: Ehhadh

1752. 3-Hydroxyacyl Coenzyme A Dehydrogenase (reversible)
   3-Oxo-Cis,Cis-5,8-Tetradecadienoyl Coenzyme A [peroxisome] + H+ [peroxisome] + NADH [peroxisome] + 0.0454238 prot_Q9R0Z4 [cytoplasm] → 3(S)-Hydroxy-5Z,8Z-Tetradecadienoyl Coenzyme A [peroxisome] + NAD+ [peroxisome]
   Genes: Ehhadh

1753. Acetyl Coenzyme A C-Acyltransferase
   3-Oxo-Cis,Cis-5,8-Tetradecadienoyl Coenzyme A [peroxisome] + CoA [peroxisome] + 0.0135787 prot_Q8VCH0 [cytoplasm] → Cis,Cis-3,6-Dodecadienoyl Coenzyme A [peroxisome] + Acetyl Coenzyme A [peroxisome]
   Genes: Acaa1b

1754. Acetyl Coenzyme A C-Acyltransferase (reversible)
   Cis,Cis-3,6-Dodecadienoyl Coenzyme A [peroxisome] + Acetyl Coenzyme A [peroxisome] + 0.0135787 prot_Q8VCH0 [cytoplasm] → 3-Oxo-Cis,Cis-5,8-Tetradecadienoyl Coenzyme A [peroxisome] + CoA [peroxisome]
   Genes: Acaa1b

1755. Dodecenoyl Coenzyme A Isomerase
   Cis,Cis-3,6-Dodecadienoyl Coenzyme A [peroxisome] + 0.0214918 prot_Q3TCD4 [cytoplasm] → Trans,Cis-Lauro-2,6-Dienoyl Coenzyme A [peroxisome]
   Genes: Eci2

1756. Enoyl Coenzyme A Hydratase
   Trans,Cis-Lauro-2,6-Dienoyl Coenzyme A [peroxisome] + H2O [peroxisome] + 0.959474 prot_Q9R0Z4 [cytoplasm] → (3S)-3-Hydroxydodec-Cis-6-Enoyl Coenzyme A [peroxisome]
   Genes: Ehhadh

1757. Enoyl Coenzyme A Hydratase (reversible)
   (3S)-3-Hydroxydodec-Cis-6-Enoyl Coenzyme A [peroxisome] + 0.959474 prot_Q9R0Z4 [cytoplasm] → Trans,Cis-Lauro-2,6-Dienoyl Coenzyme A [peroxisome] + H2O [peroxisome]
   Genes: Ehhadh

1758. Dodecenoyl Coenzyme A Isomerase (reversible)
   Trans,Cis-Lauro-2,6-Dienoyl Coenzyme A [peroxisome] + 0.0214918 prot_Q3TCD4 [cytoplasm] → Cis,Cis-3,6-Dodecadienoyl Coenzyme A [peroxisome]
   Genes: Eci2

1759. Dodecenoyl Coenzyme A Isomerase
   Cis,Cis-3,6-Dodecadienoyl Coenzyme A [peroxisome] + 0.0164871 prot_Q9R0Z4 [cytoplasm] → Trans,Cis-Lauro-2,6-Dienoyl Coenzyme A [peroxisome]
   Genes: Ehhadh

1760. Dodecenoyl Coenzyme A Isomerase (reversible)
   Trans,Cis-Lauro-2,6-Dienoyl Coenzyme A [peroxisome] + 0.0164871 prot_Q9R0Z4 [cytoplasm] → Cis,Cis-3,6-Dodecadienoyl Coenzyme A [peroxisome]
   Genes: Ehhadh

1761. RE1527X
   (3S)-3-Hydroxydodec-Cis-6-Enoyl Coenzyme A [peroxisome] + NAD+ [peroxisome] + 0.112645 prot_P51660 [cytoplasm] → 3-Oxolaur-6-Cis-Enoyl Coenzyme A [peroxisome] + H+ [peroxisome] + NADH [peroxisome]
   Genes: Hsd17b4

1762. RE1527X (reversible)
   3-Oxolaur-6-Cis-Enoyl Coenzyme A [peroxisome] + H+ [peroxisome] + NADH [peroxisome] + 0.112645 prot_P51660 [cytoplasm] → (3S)-3-Hydroxydodec-Cis-6-Enoyl Coenzyme A [peroxisome] + NAD+ [peroxisome]
   Genes: Hsd17b4

1763. RE1527X
   (3S)-3-Hydroxydodec-Cis-6-Enoyl Coenzyme A [peroxisome] + NAD+ [peroxisome] + 0.137958 prot_Q9R0Z4 [cytoplasm] → 3-Oxolaur-6-Cis-Enoyl Coenzyme A [peroxisome] + H+ [peroxisome] + NADH [peroxisome]
   Genes: Ehhadh

1764. RE1527X (reversible)
   3-Oxolaur-6-Cis-Enoyl Coenzyme A [peroxisome] + H+ [peroxisome] + NADH [peroxisome] + 0.0454238 prot_Q9R0Z4 [cytoplasm] → (3S)-3-Hydroxydodec-Cis-6-Enoyl Coenzyme A [peroxisome] + NAD+ [peroxisome]
   Genes: Ehhadh

1765. Acetyl Coenzyme A C-Acyltransferase
   3-Oxolaur-6-Cis-Enoyl Coenzyme A [peroxisome] + CoA [peroxisome] + 0.0135787 prot_Q8VCH0 [cytoplasm] → Acetyl Coenzyme A [peroxisome] + 4-Decenoyl Coenzyme A [peroxisome]
   Genes: Acaa1b

1766. Acetyl Coenzyme A C-Acyltransferase (reversible)
   Cis,Cis-Myristo-5,8-Dienoyl Coenzyme A [peroxisome] + Acetyl Coenzyme A [peroxisome] + 0.0135787 prot_Q8VCH0 [cytoplasm] → 3-Oxo-Cis,Cis-7,10-Hexadecadienoyl Coenzyme A [peroxisome] + CoA [peroxisome]
   Genes: Acaa1b

1767. Acetyl Coenzyme A C-Acyltransferase (reversible)
   Acetyl Coenzyme A [peroxisome] + 4-Decenoyl Coenzyme A [peroxisome] + 0.0135787 prot_Q8VCH0 [cytoplasm] → 3-Oxolaur-6-Cis-Enoyl Coenzyme A [peroxisome] + CoA [peroxisome]
   Genes: Acaa1b

1768. Acetyl Coenzyme A C-Acyltransferase (reversible)
   Acetyl Coenzyme A [peroxisome] + Gamma-Linolenoyl Coenzyme A [peroxisome] + 0.0135787 prot_Q8VCH0 [cytoplasm] → 3-Oxo-Dihomo-Gama-Linolenoyl Coenzyme A [peroxisome] + CoA [peroxisome]
   Genes: Acaa1b

1769. 3-Hydroxyacyl Coenzyme A Dehydrogenase (reversible)
   3-Oxo-Dihomo-Gama-Linolenoyl Coenzyme A [peroxisome] + H+ [peroxisome] + NADH [peroxisome] + 0.112645 prot_P51660 [cytoplasm] → 3(S)-Hydroxy-Dihomo-Gama-Linolenoyl Coenzyme A [peroxisome] + NAD+ [peroxisome]
   Genes: Hsd17b4

1770. Enoyl Coenzyme A Hydratase (reversible)
   3(S)-Hydroxy-Dihomo-Gama-Linolenoyl Coenzyme A [peroxisome] + 0.959474 prot_Q9R0Z4 [cytoplasm] → Trans-2-Cis,Cis,Cis-8,11,14-Eicosatetraenoyl Coenzyme A [peroxisome] + H2O [peroxisome]
   Genes: Ehhadh

1771. Enoyl Coenzyme A Hydratase
   Trans-2-Cis,Cis,Cis-8,11,14-Eicosatetraenoyl Coenzyme A [peroxisome] + H2O [peroxisome] + 0.959474 prot_Q9R0Z4 [cytoplasm] → 3(S)-Hydroxy-Dihomo-Gama-Linolenoyl Coenzyme A [peroxisome]
   Genes: Ehhadh

1772. 3-Hydroxyacyl Coenzyme A Dehydrogenase
   3(S)-Hydroxy-Dihomo-Gama-Linolenoyl Coenzyme A [peroxisome] + NAD+ [peroxisome] + 0.112645 prot_P51660 [cytoplasm] → 3-Oxo-Dihomo-Gama-Linolenoyl Coenzyme A [peroxisome] + H+ [peroxisome] + NADH [peroxisome]
   Genes: Hsd17b4

1773. 3-Hydroxyacyl Coenzyme A Dehydrogenase (reversible)
   3-Oxo-Dihomo-Gama-Linolenoyl Coenzyme A [peroxisome] + H+ [peroxisome] + NADH [peroxisome] + 0.0454238 prot_Q9R0Z4 [cytoplasm] → 3(S)-Hydroxy-Dihomo-Gama-Linolenoyl Coenzyme A [peroxisome] + NAD+ [peroxisome]
   Genes: Ehhadh

1774. 3-Hydroxyacyl Coenzyme A Dehydrogenase
   3(S)-Hydroxy-Dihomo-Gama-Linolenoyl Coenzyme A [peroxisome] + NAD+ [peroxisome] + 0.137958 prot_Q9R0Z4 [cytoplasm] → 3-Oxo-Dihomo-Gama-Linolenoyl Coenzyme A [peroxisome] + H+ [peroxisome] + NADH [peroxisome]
   Genes: Ehhadh

1775. Acetyl Coenzyme A C-Acyltransferase
   3-Oxo-Dihomo-Gama-Linolenoyl Coenzyme A [peroxisome] + CoA [peroxisome] + 0.0135787 prot_Q8VCH0 [cytoplasm] → Acetyl Coenzyme A [peroxisome] + Gamma-Linolenoyl Coenzyme A [peroxisome]
   Genes: Acaa1b

1776. Acetyl Coenzyme A C-Acyltransferase (reversible)
   4Z,7Z,10Z-Hexadecatrienoyl Coenzyme A [peroxisome] + Acetyl Coenzyme A [peroxisome] + 0.0135787 prot_Q8VCH0 [cytoplasm] → 3-Oxo-6Z,9Z,12Z-Octadecatrienoyl Coenzyme A [peroxisome] + CoA [peroxisome]
   Genes: Acaa1b

1777. Acetyl Coenzyme A C-Acyltransferase
   3-Oxo-6Z,9Z,12Z-Octadecatrienoyl Coenzyme A [peroxisome] + CoA [peroxisome] + 0.0135787 prot_Q8VCH0 [cytoplasm] → 4Z,7Z,10Z-Hexadecatrienoyl Coenzyme A [peroxisome] + Acetyl Coenzyme A [peroxisome]
   Genes: Acaa1b

1778. Acyl Coenzyme A Oxidase
   4Z,7Z,10Z-Hexadecatrienoyl Coenzyme A [peroxisome] + Oxygen [peroxisome] + 1.31516 prot_A0A0J9YVH1 [cytoplasm] → 2E,4Z,7Z,10Z-Hexadecatetraenoyl Coenzyme A [peroxisome] + Hydrogen Peroxide [peroxisome]
   Genes: Acox3

1779. Acyl Coenzyme A Oxidase
   4Z,7Z,10Z-Hexadecatrienoyl Coenzyme A [peroxisome] + Oxygen [peroxisome] + 1.83782 prot_E9Q5T5 [cytoplasm] → 2E,4Z,7Z,10Z-Hexadecatetraenoyl Coenzyme A [peroxisome] + Hydrogen Peroxide [peroxisome]
   Genes: Acox2

1780. Acyl Coenzyme A Oxidase
   4Z,7Z,10Z-Hexadecatrienoyl Coenzyme A [peroxisome] + Oxygen [peroxisome] + 5.60607 prot_A2A848 [cytoplasm] → 2E,4Z,7Z,10Z-Hexadecatetraenoyl Coenzyme A [peroxisome] + Hydrogen Peroxide [peroxisome]
   Genes: Acox1

1781. 3-Hydroxyacyl Coenzyme A Dehydrogenase (reversible)
   3-Oxo-6Z,9Z,12Z-Octadecatrienoyl Coenzyme A [peroxisome] + H+ [peroxisome] + NADH [peroxisome] + 0.112645 prot_P51660 [cytoplasm] → 3(S)-Hydroxy-6Z,9Z,12Z-Octadecatrienoyl Coenzyme A [peroxisome] + NAD+ [peroxisome]
   Genes: Hsd17b4

1782. Enoyl Coenzyme A Hydratase (reversible)
   3(S)-Hydroxy-6Z,9Z,12Z-Octadecatrienoyl Coenzyme A [peroxisome] + 0.959474 prot_Q9R0Z4 [cytoplasm] → 2E,6Z,9Z,12Z-Octadecatetraenoyl Coenzyme A [peroxisome] + H2O [peroxisome]
   Genes: Ehhadh

1783. Enoyl Coenzyme A Hydratase
   2E,6Z,9Z,12Z-Octadecatetraenoyl Coenzyme A [peroxisome] + H2O [peroxisome] + 0.959474 prot_Q9R0Z4 [cytoplasm] → 3(S)-Hydroxy-6Z,9Z,12Z-Octadecatrienoyl Coenzyme A [peroxisome]
   Genes: Ehhadh

1784. 3-Hydroxyacyl Coenzyme A Dehydrogenase
   3(S)-Hydroxy-6Z,9Z,12Z-Octadecatrienoyl Coenzyme A [peroxisome] + NAD+ [peroxisome] + 0.112645 prot_P51660 [cytoplasm] → 3-Oxo-6Z,9Z,12Z-Octadecatrienoyl Coenzyme A [peroxisome] + H+ [peroxisome] + NADH [peroxisome]
   Genes: Hsd17b4

1785. 3-Hydroxyacyl Coenzyme A Dehydrogenase (reversible)
   3-Oxo-6Z,9Z,12Z-Octadecatrienoyl Coenzyme A [peroxisome] + H+ [peroxisome] + NADH [peroxisome] + 0.0454238 prot_Q9R0Z4 [cytoplasm] → 3(S)-Hydroxy-6Z,9Z,12Z-Octadecatrienoyl Coenzyme A [peroxisome] + NAD+ [peroxisome]
   Genes: Ehhadh

1786. 3-Hydroxyacyl Coenzyme A Dehydrogenase
   3(S)-Hydroxy-6Z,9Z,12Z-Octadecatrienoyl Coenzyme A [peroxisome] + NAD+ [peroxisome] + 0.137958 prot_Q9R0Z4 [cytoplasm] → 3-Oxo-6Z,9Z,12Z-Octadecatrienoyl Coenzyme A [peroxisome] + H+ [peroxisome] + NADH [peroxisome]
   Genes: Ehhadh

1787. Beta oxidation of long chain fatty acid
   5 CoA [peroxisome] + 5 H2O [peroxisome] + Gamma-Linolenoyl Coenzyme A [peroxisome] + 5 NAD+ [peroxisome] + 2 Oxygen [peroxisome] + 0.0216145 prot_A2A848 [cytoplasm] + 0.0245315 prot_P51660 [cytoplasm] + 0.0135787 prot_Q8VCH0 [cytoplasm] → 5 Acetyl Coenzyme A [peroxisome] + 2 Hydrogen Peroxide [peroxisome] + 5 H+ [peroxisome] + 5 NADH [peroxisome] + Octanoyl Coenzyme A (N-C8:0 Coenzyme A) [peroxisome]
   Genes: Hsd17b4 and Acaa1b and Acox1

Subsystem: Fatty acid oxidation